AGORA2 Yersinia enterocolitica subsp palearctica YE P1: Purine synthesis
Organism: Yersinia enterocolitica subsp palearctica YE P1
13 reactions and 15 genes.

reaction | equation | compartment | EC | gene rule | PMID
ADSL1r: adenylsuccinate lyase | N6-(1,2-Dicarboxyethyl)-AMP <=> AMP + Fumarate | cytosol | 4.3.2.2 | (YEP1_RS17840 or WP_005158022.1) or (YEP1_RS17840 or WP_005158022.1) | -
ADSL2r: adenylosuccinate lyase | (S)-2-[5-Amino-1-(5-phospho-D-ribosyl)imidazole-4-carboxamido]succinate <=> 5-Amino-1-(5-Phospho-D-ribosyl)imidazole-4-carboxamide + Fumarate | cytosol | 4.3.2.2 | (WP_005158022.1 or YEP1_RS17840) or (YEP1_RS17840 or WP_005158022.1) | -
AICART: Phosphoribosylaminoimidazolecarboxamide Formyltransferase | 10-Formyltetrahydrofolate + 5-Amino-1-(5-Phospho-D-ribosyl)imidazole-4-carboxamide <=> 5-Formamido-1-(5-phospho-D-ribosyl)imidazole-4-carboxamide + 5,6,7,8-Tetrahydrofolate | cytosol | 2.1.2.3 | 1329363.3.3487_12.peg | -
IMPC: IMP Cyclohydrolase | H2O + IMP <=> 5-Formamido-1-(5-phospho-D-ribosyl)imidazole-4-carboxamide | cytosol | 2.1.2.3, 3.5.4.10 | 1329363.3.3487_12.peg | -
GLUPRT: Glutamine Phosphoribosyldiphosphate Amidotransferase | L-glutamine + H2O + 5-Phospho-alpha-D-ribose 1-diphosphate => L-glutamate + Diphosphate + 5-Phospho-beta-D-ribosylamine | cytosol | 2.4.2.14 | 1329363.3.184.peg | -
PRAGS: phosphoribosylglycinamide synthetase | ATP + Glycine + 5-Phospho-beta-D-ribosylamine => ADP + N1-(5-Phospho-D-ribosyl)glycinamide + H+ + phosphate | cytosol | 6.3.4.13 | 1329363.3.3486.peg | -
GARFTi: phosphoribosylglycinamide formyltransferase, irreversible | 10-Formyltetrahydrofolate + N1-(5-Phospho-D-ribosyl)glycinamide => N2-Formyl-N1-(5-phospho-D-ribosyl)glycinamide + H+ + 5,6,7,8-Tetrahydrofolate | cytosol | 2.1.2.2 | 1329363.3.4338_3.peg or 1329363.3.647_4.peg | -
PRFGS: Phosphoribosylformylglycinamidine Synthase | ATP + N2-Formyl-N1-(5-phospho-D-ribosyl)glycinamide + L-glutamine + H2O => ADP + 2-(Formamido)-N1-(5-phospho-D-ribosyl)acetamidine + L-glutamate + H+ + phosphate | cytosol | 6.3.5.3 | 1329363.3.4239_5_6.peg or 1329363.3.4239_5_6.peg | -
PRAIS: phosphoribosylaminoimidazole synthase | ATP + 2-(Formamido)-N1-(5-phospho-D-ribosyl)acetamidine => ADP + 5-amino-1-(5-phospho-D-ribosyl)imidazole + 2 H+ + phosphate | cytosol | 6.3.3.1 | 1329363.3.4339_8.peg | -
AIRC4: Phosphoribosylaminoimidazole carboxylase | 5-amino-1-(5-phospho-D-ribosyl)imidazole + ATP + Bicarbonate => 5-amino-1-(5-phospho-D-ribosyl)imidazole-4-carboxylate + ADP + H+ + phosphate | cytosol | 4.1.1.21 | 1329363.3.1951_22.peg or 1329363.3.1952_9.peg | -
PRASCSi: phosphoribosylaminoimidazolesuccinocarboxamide synthase | 5-amino-1-(5-phospho-D-ribosyl)imidazole-4-carboxylate + L-aspartate + ATP => (S)-2-[5-Amino-1-(5-phospho-D-ribosyl)imidazole-4-carboxamido]succinate + ADP + H+ + phosphate | cytosol | 6.3.2.6 | 1329363.3.10_10.peg | -
GART: GAR transformylase-T | ATP + Formate + N1-(5-Phospho-D-ribosyl)glycinamide => ADP + N2-Formyl-N1-(5-phospho-D-ribosyl)glycinamide + H+ + phosphate | cytosol | 2.1.2.- | YEP1_RS17510 or WP_005163617.1 | -
INSK: Insosine Kinase | ATP + Inosine => ADP + H+ + IMP | cytosol | 2.7.1.73 | YEP1_RS11445 | -

Genes: YEP1_RS17840, WP_005158022.1, 1329363.3.3487_12.peg, 1329363.3.1951_22.peg, 1329363.3.1952_9.peg, 1329363.3.4338_3.peg, 1329363.3.647_4.peg, YEP1_RS17510, WP_005163617.1, 1329363.3.184.peg, YEP1_RS11445, 1329363.3.3486.peg, 1329363.3.4339_8.peg, 1329363.3.10_10.peg, 1329363.3.4239_5_6.peg